A KEGG organism pathway
Organism: Taeniopygia guttata (zebra finch) (Eukaryotes > Animals > Birds > Passeriformes) (part 12 of 12)
The steps and any description are KEGG's general ones. This genome's genes are matched to them by orthology.

Further reactions
* L-Selenomethionine <=> Selenomethionyl-tRNA(Met). ATP + L-Selenomethionine + tRNA(Met) <=> AMP + Diphosphate + Selenomethionyl-tRNA(Met) (R04773, EC 6.1.1.10). Catalysed by methionyl-tRNA synthetase: MARS2 (100224580).
* D-Urobilinogen <=> Bilirubin beta-diglucuronide. Bilirubin beta-diglucuronide + 2 H2O + 3 Reduced acceptor <=> D-Urobilinogen + 2 D-Glucuronate + 3 Acceptor (R04979, EC 3.2.1.31). Catalysed by beta-glucuronidase: GUSB.
* GA1 <=> GA2. GA1 + H2O <=> GA2 + D-Galactose (R05112, EC 3.2.1.23). Catalysed by beta-galactosidase: GLB1.
* GA2 <=> Lactosylceramide. GA2 + H2O <=> Lactosylceramide + N-Acetyl-D-galactosamine (R03492, EC 3.2.1.52). Catalysed by hexosaminidase: HEXB, HEXA.
* trans-3-Chloroacrylic acid <=> trans-3-Chloroallyl aldehyde. trans-3-Chloroallyl aldehyde + H2O <=> trans-3-Chloroacrylic acid + 2 H+ (R05237, EC 1.2.1.3). Catalysed by aldehyde dehydrogenase (NAD+): ALDH2.
* trans-3-Chloroallyl aldehyde <=> trans-3-Chloro-2-propene-1-ol. trans-3-Chloro-2-propene-1-ol + NAD+ <=> trans-3-Chloroallyl aldehyde + NADH + H+ (R05233, EC 1.1.1.1). Catalysed by S-(hydroxymethyl)glutathione dehydrogenase / alcohol dehydrogenase: 100190137.
* cis-3-Chloroacrylic acid <=> cis-3-Chloroallyl aldehyde. cis-3-Chloroallyl aldehyde + H2O <=> cis-3-Chloroacrylic acid + 2 H+ (R05238, EC 1.2.1.3). Catalysed by aldehyde dehydrogenase (NAD+): ALDH2.
* cis-3-Chloroallyl aldehyde <=> cis-3-Chloro-2-propene-1-ol. cis-3-Chloro-2-propene-1-ol + NAD+ <=> cis-3-Chloroallyl aldehyde + NADH + H+ (R05234, EC 1.1.1.1). Catalysed by S-(hydroxymethyl)glutathione dehydrogenase / alcohol dehydrogenase: 100190137.
* Chloroacetic acid <=> Chloroacetaldehyde. Chloroacetaldehyde + NAD+ + H2O <=> Chloroacetic acid + NADH + H+ (R05286, EC 1.2.1.3). Catalysed by aldehyde dehydrogenase (NAD+): ALDH2.
* cis-2-Chloro-4-carboxymethylenebut-2-en-1,4-olide <=> 2-Chloromaleylacetate. cis-2-Chloro-4-carboxymethylenebut-2-en-1,4-olide + H2O <=> 2-Chloromaleylacetate (R05511, EC 3.1.1.45). Catalysed by carboxymethylenebutenolidase: 100219014, CMBL.
* 1-Phosphatidyl-1D-myo-inositol 3,5-bisphosphate <=> 1-Phosphatidyl-1D-myo-inositol 3-phosphate. ATP + 1-Phosphatidyl-1D-myo-inositol 3-phosphate <=> ADP + 1-Phosphatidyl-1D-myo-inositol 3,5-bisphosphate (R05802, EC 2.7.1.150). Catalysed by 1-phosphatidylinositol-3-phosphate 5-kinase: PIKFYVE (100229363).
* Sialyl-Tn antigen <=> Tn antigen. CMP-N-acetylneuraminate + Tn antigen <=> CMP + Sialyl-Tn antigen (R05911, EC 2.4.3.3). Catalysed by alpha-N-acetylgalactosaminide alpha-2,6-sialyltransferase (sialyltransferase 7A): ST6GALNAC1.
* GT1aalpha <=> GD1a. CMP-N-acetylneuraminate + GD1a <=> CMP + GT1aalpha (R05945). Catalysed by N-acetylgalactosaminide alpha-2,6-sialyltransferase (sialyltransferase 7F): ST6GALNAC6 (100229211).
* GQ1balpha <=> GT1b. CMP-N-acetylneuraminate + GT1b <=> CMP + GQ1balpha (R05951). Catalysed by N-acetylgalactosaminide alpha-2,6-sialyltransferase (sialyltransferase 7F): ST6GALNAC6.
* GD1a <=> GM1b. CMP-N-acetylneuraminate + GM1b <=> CMP + GD1a (R05959, EC 2.4.3.7). Catalysed by N-acetylgalactosaminide alpha-2,6-sialyltransferase (sialyltransferase 7C): ST6GALNAC3; N-acetylgalactosaminide alpha-2,6-sialyltransferase (sialyltransferase 7D): ST6GALNAC4; N-acetylgalactosaminide alpha-2,6-sialyltransferase (sialyltransferase 7E): ST6GALNAC5 (100224116); N-acetylgalactosaminide alpha-2,6-sialyltransferase (sialyltransferase 7F): ST6GALNAC6.
* Forssman antigen <=> Globoside. UDP-N-acetyl-D-galactosamine + Globoside <=> UDP + Forssman antigen (R05965, EC 2.4.1.88). Catalysed by globoside alpha-N-acetylgalactosaminyltransferase: GBGT1.
* Forssman antigen <=> Globoside. H2O + Forssman antigen <=> N-Acetyl-D-galactosamine + Globoside (R05966, EC 3.2.1.49). Catalysed by alpha-N-acetylgalactosaminidase: NAGA (100229129).
* Sialyl-3-paragloboside <=> IV3NeuAc,III3Fuc-nLc4Cer. GDP-L-fucose + Sialyl-3-paragloboside <=> GDP + IV3NeuAc,III3Fuc-nLc4Cer (R06075, EC 2.4.1.-). Catalysed by galactoside alpha-1,3-fucosyltransferase 4: FUT4; galactoside alpha-1,3-fucosyltransferase 7: FUT7 (100221450).
* Type IA glycolipid <=> IV2Fuc-Lc4Cer. UDP-N-acetyl-D-galactosamine + IV2Fuc-Lc4Cer <=> UDP + Type IA glycolipid (R06167, EC 2.4.1.40). Catalysed by histo-blood group ABO system transferase: 100223725.
* L-Allothreonine <=> Glycine. L-Allothreonine <=> Glycine + Acetaldehyde (R06171, EC 4.1.2.48). Catalysed by threonine aldolase: 115497647.
* Type II A antigen <=> IV2Fuc-nLc4Cer. UDP-N-acetyl-D-galactosamine + IV2Fuc-nLc4Cer <=> UDP + Type II A antigen (R06187, EC 2.4.1.40). Catalysed by histo-blood group ABO system transferase: 100223725.
* Type IIIH glycolipid <=> Type IIIA glycolipid. UDP-N-acetyl-D-galactosamine + Type IIIH glycolipid <=> UDP + Type IIIA glycolipid (R06197, EC 2.4.1.40). Catalysed by histo-blood group ABO system transferase: 100223725.
* 20-HETE <=> Arachidonate. Arachidonate + [Reduced NADPH---hemoprotein reductase] + Oxygen <=> 20-HETE + [Oxidized NADPH---hemoprotein reductase] + H2O (R07041, EC 1.14.14.80). Catalysed by long-chain fatty acid omega-monooxygenase: CYP2U1 (100229295).
* 11H-14,15-EETA <=> 15(S)-HPETE. 15(S)-HPETE <=> 11H-14,15-EETA (R07043, EC 1.14.14.1). Catalysed by cytochrome P450 family 2 subfamily C: 100219254, 100228872; cytochrome P450 family 2 subfamily J: CYP2J40, CYP2J19A.
* 15(S)-HPETE <=> (15S)-15-Hydroxy-5,8,11-cis-13-trans-eicosatetraenoate. 2 Glutathione + 15(S)-HPETE <=> Glutathione disulfide + (15S)-15-Hydroxy-5,8,11-cis-13-trans-eicosatetraenoate + H2O (R07035, EC 1.11.1.12). Catalysed by phospholipid-hydroperoxide glutathione peroxidase: GPX4.
* 15(S)-HPETE <=> 15H-11,12-EETA (R07042, EC 1.14.14.1). Catalysed by cytochrome P450 family 2 subfamily C: 100219254, 100228872; cytochrome P450 family 2 subfamily J: CYP2J40, CYP2J19A.
* 15H-11,12-EETA <=> 11,12,15-THETA. 15H-11,12-EETA + H2O <=> 11,12,15-THETA (R07044, EC 1.14.14.1). Catalysed by cytochrome P450 family 2 subfamily J: CYP2J40, CYP2J19A.
* 11H-14,15-EETA <=> 11,14,15-THETA. 11H-14,15-EETA + H2O <=> 11,14,15-THETA (R07045, EC 1.14.14.1). Catalysed by cytochrome P450 family 2 subfamily J: CYP2J40, CYP2J19A.
* 19(S)-HETE <=> Arachidonate. Arachidonate + [Reduced NADPH---hemoprotein reductase] + Oxygen <=> 19(S)-HETE + [Oxidized NADPH---hemoprotein reductase] + H2O (R07046, EC 1.14.14.1, 1.14.14.80). Catalysed by cytochrome P450 family 2 subfamily J: CYP2J40, CYP2J19A; long-chain fatty acid omega-monooxygenase: CYP2U1.
* 9(10)-EpOME <=> Linoleate. Linoleate + Oxygen + NADPH + H+ <=> 9(10)-EpOME + NADP+ + H2O (R07055, EC 1.14.14.1). Catalysed by cytochrome P450 family 2 subfamily C: 100219254, 100228872; cytochrome P450 family 2 subfamily J: CYP2J40, CYP2J19A; cytochrome P450 family 3 subfamily A: 100223162, 100226034.
* 12(13)-EpOME <=> Linoleate. Linoleate + Oxygen + NADPH + H+ <=> 12(13)-EpOME + NADP+ + H2O (R07056, EC 1.14.14.1). Catalysed by cytochrome P450 family 2 subfamily C: 100219254, 100228872; cytochrome P450 family 2 subfamily J: CYP2J40, CYP2J19A; cytochrome P450 family 3 subfamily A: 100223162, 100226034.
* 1-(1-Alkenyl)-sn-glycero-3-phosphoethanolamine <=> O-1-Alk-1-enyl-2-acyl-sn-glycero-3-phosphoethanolamine. O-1-Alk-1-enyl-2-acyl-sn-glycero-3-phosphoethanolamine + H2O <=> 1-(1-Alkenyl)-sn-glycero-3-phosphoethanolamine + Carboxylate (R07379, EC 3.1.1.4). Catalysed by secretory phospholipase A2: 100219387, 100221364, 100222730, PLA2G1B, PLA2G12B, PLA2G12A, PLA2G10, 101233106, PROCA1; phospholipase B1, membrane-associated: PLB1; cytosolic phospholipase A2: 100218133, 100219113, 100220978, PLA2G4EL2, 100230575; calcium-independent phospholipase A2: PLA2G6.
* 1-(1-Alkenyl)-sn-glycero-3-phosphoethanolamine <=> 1-(1-Alkenyl)-sn-glycerol. 1-(1-Alkenyl)-sn-glycero-3-phosphoethanolamine + H2O <=> 1-(1-Alkenyl)-sn-glycerol + Ethanolamine phosphate (R07380, EC 3.1.4.-). Catalysed by ectonucleotide pyrophosphatase/phosphodiesterase family member 6: ENPP6 (100225148).
* 1-(1-Alkenyl)-sn-glycero-3-phosphoethanolamine <=> 1-(1-Alkenyl)-sn-glycero-3-phosphate. 1-(1-Alkenyl)-sn-glycero-3-phosphoethanolamine + H2O <=> 1-(1-Alkenyl)-sn-glycero-3-phosphate + Ethanolamine (R07388, EC 3.1.4.39). Catalysed by ectonucleotide pyrophosphatase/phosphodiesterase family member 2: ENPP2 (100219257); lysophospholipase D: GDPD1 (100224315).
* 4-Fluoromuconolactone <=> 2-Maleylacetate. 4-Fluoromuconolactone + H2O <=> 2-Maleylacetate + Hydrofluoric acid (R08121, EC 3.1.1.45). Catalysed by carboxymethylenebutenolidase: 100219014, CMBL.
* 9-cis-Retinal <=> 9-cis-Retinoic acid. 9-cis-Retinal + Oxygen + H2O <=> 9-cis-Retinoic acid + Hydrogen peroxide (R08384, EC 1.2.3.1). Catalysed by aldehyde oxidase: AOX1.
* 9-cis-Retinal <=> 9-cis-Retinoic acid. 9-cis-Retinal + NAD+ + H2O <=> 9-cis-Retinoic acid + NADH + H+ (R08385, EC 1.2.1.36). Catalysed by retinal dehydrogenase: ALDH1A1, ALDH1A3, ALDH1A2.
* 9-cis-Retinol <=> 9-cis-Retinal. 9-cis-Retinol + NADP+ <=> 9-cis-Retinal + NADPH + H+ (R08383, EC 1.1.1.-). Catalysed by retinol dehydrogenase 12: 100226769.
* Allopregnanolone <=> 5alpha-Pregnane-3alpha,17alpha-diol-20-one. Allopregnanolone + [Reduced NADPH---hemoprotein reductase] + Oxygen <=> 5alpha-Pregnane-3alpha,17alpha-diol-20-one + [Oxidized NADPH---hemoprotein reductase] + H2O (R13213, EC 1.14.14.19). Catalysed by steroid 17alpha-monooxygenase / 17alpha-hydroxyprogesterone deacetylase: CYP17A1.
* N-Acetyl-D-galactosamine <=> N-Acetyl-alpha-D-galactosamine 1-phosphate. N-Acetyl-D-galactosamine + ATP <=> N-Acetyl-alpha-D-galactosamine 1-phosphate + ADP (R08967, EC 2.7.1.157). Catalysed by N-acetylgalactosamine kinase: GALK2 (100220666).
* Links Long-chain acyl-CoA and CoA. Long-chain acyl-CoA + H2O <=> Long-chain fatty acid + CoA (R09450, EC 3.1.2.2). Catalysed by acyl-coenzyme A thioesterase 7: ACOT7; acyl-coenzyme A thioesterase MBLAC2: MBLAC2 (100222497).
* Phosphatidylinositol-3,4,5-trisphosphate <=> 1-Phosphatidyl-1D-myo-inositol 3,4-bisphosphate. Phosphatidylinositol-3,4,5-trisphosphate + H2O <=> 1-Phosphatidyl-1D-myo-inositol 3,4-bisphosphate + Orthophosphate (R09827, EC 3.1.3.36, 3.1.3.86). Catalysed by inositol polyphosphate 5-phosphatase INPP5B/F: OCRL, INPP5B; phosphatidylinositol-3,4,5-trisphosphate 5-phosphatase 1: INPP5D (100219581); phosphatidylinositol-3,4,5-trisphosphate 5-phosphatase 2: 100222691, INPPL1 (100222899); inositol polyphosphate 5-phosphatase INPP5E: INPP5E; synaptojanin: SYNJ2, SYNJ1.
* Leukotriene C4 <=> Leukotriene D4. Leukotriene C4 + H2O <=> Leukotriene D4 + L-Glutamate (R09875, EC 3.4.19.14). Catalysed by gamma-glutamyltranspeptidase / glutathione hydrolase / leukotriene-C4 hydrolase: GGT1, GGT5.
* 2,3-Epoxymenaquinone <=> Menaquinol. 2,3-Epoxymenaquinone + Gla protein + H2O <=> Menaquinol + Gla protein precursor + CO2 + Oxygen (R09991, EC 4.1.1.90). Catalysed by vitamin K-dependent gamma-carboxylase: GGCX.
* 2,3-Epoxymenaquinone <=> Menaquinone. 2,3-Epoxymenaquinone + Dithiothreitol <=> Menaquinone + Oxidized dithiothreitol + H2O (R09992, EC 1.17.4.4). Catalysed by vitamin-K-epoxide reductase (warfarin-sensitive): VKORC1L1.
* Linamarin <=> Acetone cyanohydrin. Linamarin + H2O <=> Acetone cyanohydrin + beta-D-Glucose (R10040, EC 3.2.1.21). Catalysed by beta-glucosidase: 100221865.
* N-Acetylaspartylglutamylglutamate <=> N-Acetylaspartylglutamate. N-Acetylaspartylglutamylglutamate + H2O <=> N-Acetylaspartylglutamate + L-Glutamate (R10688, EC 3.4.17.21). Catalysed by glutamate carboxypeptidase II (folate hydrolase 1): 100223080.
* N-Acetylaspartylglutamate <=> N-Acetyl-L-aspartate. ATP + N-Acetyl-L-aspartate + L-Glutamate <=> ADP + Orthophosphate + N-Acetylaspartylglutamate (R10678, EC 6.3.2.41). Catalysed by beta-citrylglutamate/N-acetylaspartylglutamate synthase: RIMKLB.
* N-Acetylaspartylglutamate <=> N-Acetyl-L-aspartate. N-Acetylaspartylglutamate + H2O <=> N-Acetyl-L-aspartate + L-Glutamate (R10687, EC 3.4.17.21). Catalysed by glutamate carboxypeptidase II (folate hydrolase 1): 100223080.
* Very-long-chain (3R)-3-hydroxyacyl-CoA <=> Very-long-chain 3-oxoacyl-CoA. Very-long-chain (3R)-3-hydroxyacyl-CoA + NADP+ <=> Very-long-chain 3-oxoacyl-CoA + NADPH + H+ (R10826, EC 1.1.1.330). Catalysed by 17beta-estradiol 17-dehydrogenase / very-long-chain 3-oxoacyl-CoA reductase: HSD17B12.
* Very-long-chain (3R)-3-hydroxyacyl-CoA <=> Very-long-chain trans-2,3-dehydroacyl-CoA. Very-long-chain (3R)-3-hydroxyacyl-CoA <=> Very-long-chain trans-2,3-dehydroacyl-CoA + H2O (R10827, EC 4.2.1.134). Catalysed by very-long-chain (3R)-3-hydroxyacyl-CoA dehydratase: HACD3 (100222541), HACD2 (100223714), HACD4 (100225517), HACD1 (100226789).
* 1-Phosphatidyl-1D-myo-inositol 3,5-bisphosphate <=> 1-Phosphatidyl-1D-myo-inositol 5-phosphate. 1-Phosphatidyl-1D-myo-inositol 3,5-bisphosphate + H2O <=> 1-Phosphatidyl-1D-myo-inositol 5-phosphate + Orthophosphate (R10928, EC 3.1.3.95). Catalysed by myotubularin: MTM1; myotubularin-related protein 1/2: MTMR1 (100222676), MTMR2 (100225316); myotubularin-related protein 3/4: MTMR3 (100220519), MTMR4 (116809104); myotubularin-related protein 6/7/8: MTMR7 (100219323), MTMR6 (100227284), MTMR8 (100231272); myotubularin-related protein 14: MTMR14 (100224025).
* 1-Phosphatidyl-1D-myo-inositol 5-phosphate <=> 1-Phosphatidyl-D-myo-inositol 4,5-bisphosphate. ATP + 1-Phosphatidyl-1D-myo-inositol 5-phosphate <=> ADP + 1-Phosphatidyl-D-myo-inositol 4,5-bisphosphate (R05803, EC 2.7.1.149). Catalysed by 1-phosphatidylinositol-5-phosphate 4-kinase: PIP4K2B (100218810), PIP4K2A (100219125).
* (S)-2-Aminobutanoate <=> 2-Oxobutanoate. (S)-2-Aminobutanoate + 2-Oxoglutarate <=> 2-Oxobutanoate + L-Glutamate (R10991, EC 2.6.1.42). Catalysed by branched-chain amino acid aminotransferase: BCAT1.
* (S)-2-Aminobutanoate <=> 2-Oxobutanoate. L-Alanine + 2-Oxobutanoate <=> Pyruvate + (S)-2-Aminobutanoate (R10992, EC 2.6.1.44). Catalysed by alanine-glyoxylate transaminase / (R)-3-amino-2-methylpropionate-pyruvate transaminase: AGXT2.
* (S)-2-Aminobutanoate <=> gamma-L-Glutamyl-L-2-aminobutyrate. ATP + L-Glutamate + (S)-2-Aminobutanoate <=> ADP + Orthophosphate + gamma-L-Glutamyl-L-2-aminobutyrate (R10993, EC 6.3.2.2). Catalysed by glutamate---cysteine ligase catalytic subunit: GCLC; glutamate---cysteine ligase regulatory subunit: GCLM.
* gamma-L-Glutamyl-L-2-aminobutyrate <=> Ophthalmate. ATP + gamma-L-Glutamyl-L-2-aminobutyrate + Glycine <=> ADP + Orthophosphate + Ophthalmate (R10994, EC 6.3.2.3). Catalysed by glutathione synthase: GSS.
* 1-Phosphatidyl-1D-myo-inositol 3,5-bisphosphate <=> 1-Phosphatidyl-1D-myo-inositol 3-phosphate. 1-Phosphatidyl-1D-myo-inositol 3,5-bisphosphate + H2O <=> 1-Phosphatidyl-1D-myo-inositol 3-phosphate + Orthophosphate (R12124, EC 3.1.3.-). Catalysed by phosphatidylinositol 3,5-bisphosphate 5-phosphatase: FIG4 (100229159).
* Polyprenol <=> Dolichol. Dolichol + NADP+ <=> Polyprenol + NADPH + H+ (R12299, EC 1.3.1.94). Catalysed by 3-oxo-5-alpha-steroid 4-dehydrogenase 3 / polyprenol reductase: SRD5A3.
* Dolichol <=> Dolichyl phosphate. CTP + Dolichol <=> CDP + Dolichyl phosphate (R01018, EC 2.7.1.108). Catalysed by dolichol kinase: DOLK (100217598).
* Dolichol <=> Dolichal. Dolichol + NADP+ <=> Dolichal + NADPH + H+ (R13403, EC 1.1.1.441). Catalysed by polyprenol dehydrogenase [NAD(P)H]: DHRSX (100218020).
* Dolichal <=> ditrans,polycis-Polyprenal. Dolichal + NADP+ <=> ditrans,polycis-Polyprenal + NADPH + H+ (R13444, EC 1.3.1.94). Catalysed by 3-oxo-5-alpha-steroid 4-dehydrogenase 3 / polyprenol reductase: SRD5A3.
* C22972 <=> C22966 + Hexadecanoic acid. C22972 + H2O <=> C22966 + Hexadecanoic acid (R12687, EC 3.-.-.-). Catalysed by GPI inositol-deacylase: PGAP1.
* C22966 <=> C22967. C22966 + H2O <=> C22967 + Unsaturated fatty acid (R13395, EC 3.1.1.-). Catalysed by post-GPI attachment to proteins factor 3: PGAP3.
* Daidzin <=> Daidzein. Daidzin + H2O <=> Daidzein + beta-D-Glucose (R13051, EC 3.2.1.21). Catalysed by beta-glucosidase: 100221865.
* Globo-H <=> Globo-A. Globo-H + UDP-N-acetyl-D-galactosamine <=> Globo-A + UDP (R13171, EC 2.4.1.40). Catalysed by histo-blood group ABO system transferase: 100223725.
* Globo-H <=> Globo-B. Globo-H + UDP-D-galactose <=> Globo-B + UDP (R13172, EC 2.4.1.37). Catalysed by histo-blood group ABO system transferase: 100223725.
* 5alpha-Pregnane-3,20-dione <=> 5alpha-Pregnan-17alpha-ol-3,20-dione. 5alpha-Pregnane-3,20-dione + [Reduced NADPH---hemoprotein reductase] + Oxygen <=> 5alpha-Pregnan-17alpha-ol-3,20-dione + [Oxidized NADPH---hemoprotein reductase] + H2O (R13212, EC 1.14.14.19). Catalysed by steroid 17alpha-monooxygenase / 17alpha-hydroxyprogesterone deacetylase: CYP17A1.
* (GlcN)1 (Man)3 (EtN)2 (P)2 (protein)1 (Ino-P)1 <=> (GalNAc)1 (GlcN)1 (Man)3 (EtN)2 (P)2 (protein)1 (Ino-P)1. UDP-N-acetyl-D-galactosamine + G13046 <=> UDP + G13350 (R13390). Catalysed by post-GPI attachment to proteins factor 4: PGAP4 (100222670).
* Polyprenol <=> ditrans,polycis-Polyprenal. Polyprenol + NAD+ <=> ditrans,polycis-Polyprenal + NADH + H+ (R13402, EC 1.1.1.441). Catalysed by polyprenol dehydrogenase [NAD(P)H]: DHRSX.
* 21-Deoxycortisol <=> 11beta-Hydroxyandrost-4-ene-3,17-dione. 21-Deoxycortisol + [Reduced NADPH---hemoprotein reductase] + Oxygen <=> 11beta-Hydroxyandrost-4-ene-3,17-dione + Acetate + [Oxidized NADPH---hemoprotein reductase] + H2O (R13460, EC 1.14.14.32). Catalysed by steroid 17alpha-monooxygenase / 17alpha-hydroxyprogesterone deacetylase: CYP17A1.
* Acyl-[acyl-carrier protein] + Malonyl-[acyl-carrier protein] <=> 3-Oxoacyl-[acyl-carrier protein] + CO2 + Acyl-carrier protein (R02768, EC 2.3.1.179). Catalysed by 3-oxoacyl-[acyl-carrier-protein] synthase II: OXSM.

Other genes on the map
* UQCRFS1 (100227575): ubiquinol-cytochrome c reductase iron-sulfur subunit [K00411; EC 7.1.1.8]
* CYTB (3950801): ubiquinol-cytochrome c reductase cytochrome b subunit [K00412]
* 116807099: ubiquinol-cytochrome c reductase cytochrome c1 subunit [K00413]
* UQCRC1 (100225003): cytochrome b-c1 complex subunit 1, mitochondrial [K00414]
* UQCRC2 (100232751): cytochrome b-c1 complex subunit 2, mitochondrial [K00415]
* UQCRH (100218328): ubiquinol-cytochrome c reductase subunit 6 [K00416]
* UQCRB (100219261): ubiquinol-cytochrome c reductase subunit 7 [K00417]
* UQCRQ (100231893): ubiquinol-cytochrome c reductase subunit 8 [K00418]
* UQCR10 (100190396): ubiquinol-cytochrome c reductase subunit 9 [K00419]
* UQCR11 (100224240): ubiquinol-cytochrome c reductase subunit 10 [K00420]
* SCD5 (100222631): stearoyl-CoA desaturase (Delta-9 desaturase) [K00507; EC 1.14.19.1]
* SCD (100229833): stearoyl-CoA desaturase (Delta-9 desaturase) [K00507; EC 1.14.19.1]
* B3GAT1 (100224397): galactosylgalactosylxylosylprotein 3-beta-glucuronosyltransferase 1 [K00735; EC 2.4.1.135]
* B3GAT1L (100227480): galactosylgalactosylxylosylprotein 3-beta-glucuronosyltransferase 1 [K00735; EC 2.4.1.135]
* ST6GAL2 (100230425): beta-galactoside alpha-2,6-sialyltransferase (sialyltransferase 2) [K00779; EC 2.4.3.1]
* ATP4A (115492958): H+/K+-exchanging ATPase subunit alpha [K01542; EC 7.2.2.19]
* ATP4B (100230444): H+/K+-exchanging ATPase subunit beta [K01543; EC 7.2.2.19]
* ATP12A (100230086): non-gastric H+/K+-exchanging ATPase [K01544; EC 7.2.2.19]
* ATP8 (3950794): F-type H+-transporting ATPase subunit 8 [K02125]
* ATP6 (3950795): F-type H+-transporting ATPase subunit a [K02126]
* ATP5PB (100190221): F-type H+-transporting ATPase subunit b [K02127]
* ATP5MC1 (100221387): F-type H+-transporting ATPase subunit c [K02128]
* ATP5MC3 (100223708): F-type H+-transporting ATPase subunit c [K02128]
* ATP5ME (100190180): F-type H+-transporting ATPase subunit e [K02129]
* ATP5MF (100190122): F-type H+-transporting ATPase subunit f [K02130]
* ATP5PF (100190696): F-type H+-transporting ATPase subunit 6 [K02131]
* 116806651: F-type H+-transporting ATPase subunit alpha [K02132]
* ATP5F1A (751975): F-type H+-transporting ATPase subunit alpha [K02132]
* ATP5F1B (100221153): F-type H+-transporting ATPase subunit beta [K02133; EC 7.1.2.2]
* ATP5F1D (100228144): F-type H+-transporting ATPase subunit delta [K02134]
* ATP5F1E (100190357): F-type H+-transporting ATPase subunit epsilon [K02135]
* ATP5F1C (100190435): F-type H+-transporting ATPase subunit gamma [K02136]
* ATP5PO (100190523): F-type H+-transporting ATPase subunit O [K02137]
* ATP5PD (100232347): F-type H+-transporting ATPase subunit d [K02138]
* ATP5MG (100190504): F-type H+-transporting ATPase subunit g [K02140]
* ATP6V1H (100220186): V-type proton ATPase subunit H [K02144]
* ATP6V1A (100229321): V-type proton ATPase catalytic subunit A [K02145; EC 7.1.2.2]
* 115498404: V-type H+-transporting ATPase subunit A [K02145; EC 7.1.2.2]
* ATP6V0D2 (100222039): V-type proton ATPase subunit d 2 [K02146]
* ATP6V0D1 (100227657): V-type proton ATPase subunit d 1 [K02146]
* ATP6V1B2 (100219912): V-type proton ATPase subunit B, brain isoform [K02147]
* ATP6V1B1 (115494843): V-type proton ATPase subunit B, kidney isoform [K02147]
* ATP6V1C1 (100218219): V-type proton ATPase subunit C 1 [K02148]
* ATP6V1C2 (100232700): V-type proton ATPase subunit C 2 isoform X2 [K02148]
* ATP6V1D (100218128): V-type proton ATPase subunit D [K02149]
* ATP6V1E1 (100190066): V-type proton ATPase subunit E 1 [K02150]
* ATP6V1F (100190522): V-type proton ATPase subunit F [K02151]
* ATP6V1G1 (100190539): V-type proton ATPase subunit G 1 [K02152]
* ATP6V1G3 (100231544): V-type proton ATPase subunit G 3 [K02152]
* ATP6V0E1 (100190114): V-type proton ATPase subunit e 1 [K02153]
* ATP6V0E2 (100190507): V-type H+-transporting ATPase subunit e [K02153]
* ATP6V0A2 (100218036): V-type proton ATPase 116 kDa subunit a [K02154]
* ATP6V0A4 (100221499): V-type proton ATPase 116 kDa subunit a [K02154]
* ATP6V0A1 (100229310): V-type proton ATPase 116 kDa subunit a isoform X6 [K02154]
* TCIRG1 (100231607): V-type proton ATPase 116 kDa subunit a isoform X1 [K02154]
* ATP6V0C (100221539): V-type proton ATPase 16 kDa proteolipid subunit [K02155]
* COX1 (3950792): cytochrome c oxidase subunit 1 [K02256; EC 7.1.1.9]
* COX11 (115497612): cytochrome c oxidase assembly protein subunit 11 [K02258]
* COX17 (100221679): cytochrome c oxidase assembly protein subunit 17 [K02260]
* COX2 (3950793): cytochrome c oxidase subunit 2 [K02261]
* COX3 (3950796): cytochrome c oxidase subunit 3 [K02262]
* COX4I1 (100222254): cytochrome c oxidase subunit 4 [K02263]
* COX5A (100218354): cytochrome c oxidase subunit 5a [K02264]
* COX5B (115498214): cytochrome c oxidase subunit 5b [K02265]
* COX6A1 (100221787): cytochrome c oxidase subunit 6a [K02266]
* COX6B1 (115492946): cytochrome c oxidase subunit 6b [K02267]
* COX6C (100223119): cytochrome c oxidase subunit 6c [K02268]
* COX7A2 (100229691): cytochrome c oxidase subunit 7a [K02270]
* COX7A2L (100232533): cytochrome c oxidase subunit 7a [K02270]
* COX7B (100219756): cytochrome c oxidase subunit 7b [K02271]
* COX7C (100228905): cytochrome c oxidase subunit 7c [K02272]
* GNPDA1 (100228169): glucosamine-6-phosphate deaminase [K02564; EC 3.5.99.6]
* GNPDA2 (100229809): glucosamine-6-phosphate deaminase [K02564; EC 3.5.99.6]
* NDST1 (100229081): heparan sulfate N-deacetylase/N-sulfotransferase NDST1 [K02576; EC 3.5.1.-, 2.8.2.8]
* NDST2 (100220252): heparan sulfate N-deacetylase/N-sulfotransferase NDST2 [K02577; EC 3.5.1.-, 2.8.2.8]
* NDST3 (100229648): heparan sulfate N-deacetylase/N-sulfotransferase NDST3 [K02578; EC 3.5.1.-, 2.8.2.8]
* NDST4 (100228992): heparan sulfate N-deacetylase/N-sulfotransferase NDST4 [K02579; EC 3.5.1.-, 2.8.2.8]
* SLC33A1 (100231351): solute carrier family 33 (acetyl-CoA transporter), member 1 [K03372; EC 2.3.1.-]
* ATP6V0B (100190528): V-type proton ATPase 21 kDa proteolipid subunit [K03661]
* ATP6AP1 (100225098): V-type proton ATPase subunit S1 isoform X1 [K03662]
* ST3GAL6 (100222736): N-acetyllactosaminide alpha-2,3-sialyltransferase (sialyltransferase 10) [K03792; EC 2.4.3.6]
* NDUFS4 (100190761): NADH dehydrogenase (ubiquinone) Fe-S protein 4 [K03937]
* NDUFS5 (105758798): NADH dehydrogenase (ubiquinone) Fe-S protein 5 [K03938]
* NDUFV3 (100231827): NADH dehydrogenase (ubiquinone) flavoprotein 3 [K03944]
* NDUFA1 (100227546): NADH dehydrogenase (ubiquinone) 1 alpha subcomplex subunit 1 [K03945]
* NDUFA2 (100190276): NADH dehydrogenase (ubiquinone) 1 alpha subcomplex subunit 2 [K03946]
* COXFA4 (100190497): NADH dehydrogenase (ubiquinone) 1 alpha subcomplex subunit 4 [K03948]
* COXFA4L2 (105759552): NADH dehydrogenase (ubiquinone) 1 alpha subcomplex subunit 4 [K03948]
* NDUFA5 (100190198): NADH dehydrogenase (ubiquinone) 1 alpha subcomplex subunit 5 [K03949]
* NDUFA6 (100190413): NADH dehydrogenase (ubiquinone) 1 alpha subcomplex subunit 6 [K03950]
* NDUFA7 (115490907): NADH dehydrogenase (ubiquinone) 1 alpha subcomplex subunit 7 [K03951]
* NDUFA8 (100190134): NADH dehydrogenase (ubiquinone) 1 alpha subcomplex subunit 8 [K03952]
* NDUFA9 (100230773): NADH dehydrogenase (ubiquinone) 1 alpha subcomplex subunit 9 [K03953]
* NDUFA10 (100190392): NADH dehydrogenase (ubiquinone) 1 alpha subcomplex subunit 10 [K03954]
* NDUFAB1 (100228353): NADH dehydrogenase (ubiquinone) 1 alpha/beta subcomplex 1, acyl-carrier protein [K03955]
* NDUFA11 (100190489): NADH dehydrogenase (ubiquinone) 1 alpha subcomplex subunit 11 [K03956]
* NDUFB1 (100226767): NADH dehydrogenase (ubiquinone) 1 beta subcomplex subunit 1 [K03957]
* NDUFB2 (100227257): NADH dehydrogenase (ubiquinone) 1 beta subcomplex subunit 2 [K03958]
* NDUFB3 (100231909): NADH dehydrogenase (ubiquinone) 1 beta subcomplex subunit 3 [K03959]
* NDUFB4 (100190724): NADH dehydrogenase (ubiquinone) 1 beta subcomplex subunit 4 [K03960]
* NDUFB5 (100190339): NADH dehydrogenase (ubiquinone) 1 beta subcomplex subunit 5 [K03961]
* NDUFB6 (100190640): NADH dehydrogenase (ubiquinone) 1 beta subcomplex subunit 6 [K03962]
* NDUFB7 (115491643): NADH dehydrogenase (ubiquinone) 1 beta subcomplex subunit 7 [K03963]
* NDUFB8 (100190740): NADH dehydrogenase (ubiquinone) 1 beta subcomplex subunit 8 [K03964]
* NDUFB9 (100190275): NADH dehydrogenase (ubiquinone) 1 beta subcomplex subunit 9 [K03965]
* NDUFB10 (100224113): NADH dehydrogenase (ubiquinone) 1 beta subcomplex subunit 10 [K03966]
* NDUFC1 (100224832): NADH dehydrogenase (ubiquinone) 1 subunit C1 [K03967]
* NDUFC2 (100190064): NADH dehydrogenase (ubiquinone) 1 subunit C2 [K03968]
* GPAA1 (115492388): GPI-anchor transamidase subunit GAA1 [K05289]
* PIGK (100224122): GPI-anchor transamidase subunit K [K05290]
* SPAG5 (100228180): GPI-anchor transamidase subunit S [K05291]
* PIGS (115497714): GPI-anchor transamidase subunit S [K05291]
* PIGT (100230623): GPI-anchor transamidase subunit T [K05292]
* PIGU (100221339): GPI-anchor transamidase subunit U [K05293]
* CYCS (100223555): cytochrome c [K08738]
* B4GALNT3 (100221161): beta-1,4-N-acetylgalactosaminyltransferase 3 [K09656; EC 2.4.1.244]
* B4GALNT4 (100218099): beta-1,4-N-acetylgalactosaminyltransferase 4 [K09657; EC 2.4.1.244]
* CHST8 (100226371): carbohydrate 4-sulfotransferase 8 [K09672; EC 2.8.2.-]
* CHST9L (100221947): carbohydrate 4-sulfotransferase 9 [K09673; EC 2.8.2.-]
* CHST9 (100230646): carbohydrate 4-sulfotransferase 9 [K09673; EC 2.8.2.-]
* CHST10 (100220902): carbohydrate 3-sulfotransferase 10 [K09674; EC 2.8.2.-]
* B3GAT2 (100230653): galactosylgalactosylxylosylprotein 3-beta-glucuronosyltransferase 2 [K10157; EC 2.4.1.135]
* NDUFA12 (100220589): NADH dehydrogenase (ubiquinone) 1 alpha subcomplex subunit 12 [K11352]
* NDUFA13 (115490854): NADH dehydrogenase (ubiquinone) 1 alpha subcomplex subunit 13 [K11353]
* PDHX (100220979): dihydrolipoamide dehydrogenase-binding protein of pyruvate dehydrogenase complex [K13997]
* PFKFB2 (100220196): 6-phosphofructo-2-kinase / fructose-2,6-biphosphatase 2 [K19029; EC 2.7.1.105, 3.1.3.46]
* PFKFB4 (100227828): 6-phosphofructo-2-kinase / fructose-2,6-biphosphatase 4 [K19030; EC 2.7.1.105, 3.1.3.46]

Name of this pathway: Metabolic pathways - Taeniopygia guttata (zebra finch)
KEGG pathway tgu01100

Modules complete in this genome
* Steroid hormone biosynthesis, cholesterol => pregnenolone => progesterone (M00107)
* C21-Steroid hormone biosynthesis, progesterone => cortisol/cortisone (M00109)
* C19/C18-Steroid hormone biosynthesis, pregnenolone => androstenedione => estrone (M00110)
* Serine biosynthesis, glycerate-3P => serine (M00020)
* GABA (gamma-Aminobutyrate) shunt (M00027)
* Thyroid hormone biosynthesis, tyrosine => triiodothyronine/thyroxine (M00043)
* C10-C20 isoprenoid biosynthesis, non-plant eukaryotes (M00367)
* Urea cycle (M00029)
* Methionine degradation (M00035)
* Ubiquinone biosynthesis, eukaryotes, 4-hydroxybenzoate + polyprenyl-PP => ubiquinone (M00128)
* Ascorbate biosynthesis, animals, glucose-1P => ascorbate (M00129)
* Pyrimidine degradation, uracil => beta-alanine, thymine => 3-aminoisobutanoate (M00046)
* De novo purine biosynthesis, PRPP + glutamine => IMP (M00048)
* Adenine ribonucleotide biosynthesis, IMP => ADP,ATP (M00049)
* Guanine ribonucleotide biosynthesis, IMP => GDP,GTP (M00050)
* Pyrimidine ribonucleotide biosynthesis, UMP => UDP/UTP,CDP/CTP (M00052)
* Inositol phosphate metabolism, PI=> PIP2 => Ins(1,4,5)P3 => Ins(1,3,4,5)P4 (M00130)
* Inositol phosphate metabolism, Ins(1,3,4)P3 => phytate (M00132)
* Polyamine biosynthesis, arginine => ornithine => putrescine (M00134)
* Lysine degradation, lysine => saccharopine => acetoacetyl-CoA (M00032)
* Deoxyribonucleotide biosynthesis, ADP/GDP/CDP/UDP => dATP/dGTP/dCTP/dUTP (M00053)
* beta-Oxidation, acyl-CoA synthesis (M00086)
* GABA biosynthesis, eukaryotes, putrescine => GABA (M00135)
* GPI-anchor biosynthesis, core oligosaccharide (M00065)
* Lactosylceramide biosynthesis (M00066)
* C1-unit interconversion, eukaryotes (M00141)
* NADH:ubiquinone oxidoreductase, mitochondria (M00142)
* Glycosaminoglycan biosynthesis, chondroitin sulfate backbone (M00058)
* Cysteine biosynthesis, homocysteine + serine => cysteine (M00338)
* Melatonin biosynthesis, animals, tryptophan => serotonin => melatonin (M00037)
* Tryptophan metabolism, tryptophan => kynurenine => 2-aminomuconate (M00038)
* Catecholamine biosynthesis, tyrosine => dopamine => noradrenaline => adrenaline (M00042)
* Tyrosine degradation, tyrosine => homogentisate (M00044)
* Histidine degradation, histidine => N-formiminoglutamate => glutamate (M00045)
* Creatine pathway (M00047)
* Succinate dehydrogenase (ubiquinone) (M00148)
* Citrate cycle, first carbon oxidation, oxaloacetate => 2-oxoglutarate (M00010)
* Citrate cycle, second carbon oxidation, 2-oxoglutarate => oxaloacetate (M00011)
* Glycolysis, core module involving three-carbon compounds (M00002)
* Gluconeogenesis, oxaloacetate => fructose-6P (M00003)
* Pentose phosphate pathway (Pentose phosphate cycle) (M00004)
* PRPP biosynthesis, ribose-5P => PRPP (M00005)
* Pentose phosphate pathway, oxidative phase, glucose-6P => ribulose-5P (M00006)
* Glycolysis (Embden-Meyerhof pathway), glucose => pyruvate (M00001)
* Glutathione biosynthesis, glutamate => glutathione (M00118)
* Fatty acid elongation in endoplasmic reticulum (M00415)
* Pentose phosphate pathway, non-oxidative phase, fructose-6P => ribose-5P (M00007)
* Citrate cycle (TCA cycle, Krebs cycle) (M00009)
* Glucuronate pathway (uronate pathway) (M00014)
* Proline biosynthesis, glutamate => proline (M00015)
* C5 isoprenoid biosynthesis, mevalonate pathway (M00095)
* Acylglycerol degradation (M00098)
* Sphingosine biosynthesis (M00099)
* Sphingosine degradation (M00100)
* Propanoyl-CoA metabolism, propanoyl-CoA => succinyl-CoA (M00741)
* Cytochrome bc1 complex respiratory unit (M00151)
* Cytochrome bc1 complex (M00152)
* Cytochrome c oxidase (M00154)
* UDP-Glc biosynthesis, Glc => UDP-Glc (M00549)
* Betaine biosynthesis, choline => betaine (M00555)
* Glycine cleavage system (M00621)
* Galactose degradation, Leloir pathway, galactose => alpha-D-glucose-1P (M00632)
* UDP-Gal biosynthesis, Gal => UDP-Gal (M00554)
* Glycosphingolipid biosynthesis, globo-series, LacCer => Gb4Cer (M00068)
* Glycosphingolipid biosynthesis, ganglio series, LacCer => GT3 (M00069)
* Glycosphingolipid biosynthesis, lacto-series, LacCer => Lc4Cer (M00070)
* Glycosphingolipid biosynthesis, neolacto-series, LacCer => nLc4Cer (M00071)
* N-glycosylation by oligosaccharyltransferase (M00072)
* N-glycan precursor trimming (M00073)
* N-glycan biosynthesis, complex type (M00075)
* Dermatan sulfate degradation (M00076)
* Chondroitin sulfate degradation (M00077)
* F-type ATPase, eukaryotes (M00158)
* V-type ATPase, eukaryotes (M00160)
* Heparan sulfate degradation (M00078)
* Keratan sulfate degradation (M00079)
* Fatty acid biosynthesis, initiation (M00082)
* Fatty acid biosynthesis, elongation (M00083)
* Fatty acid elongation in mitochondria (M00085)
* beta-Oxidation (M00087)
* Triacylglycerol biosynthesis (M00089)
* Phosphatidylcholine (PC) biosynthesis, choline => PC (M00090)
* Phosphatidylcholine (PC) biosynthesis, PE => PC (M00091)
* Phosphatidylethanolamine (PE) biosynthesis, ethanolamine => PE (M00092)
* Ceramide biosynthesis (M00094)
* beta-Oxidation, peroxisome, VLCFA (M00861)
* Heme biosynthesis, animals and fungi, glycine => heme (M00868)
* Tetrahydrobiopterin biosynthesis, GTP => BH4 (M00842)
* Arginine biosynthesis, ornithine => arginine (M00844)
* Glycogen degradation, glycogen => glucose-6P (M00855)
* Glycogen biosynthesis, glucose-1P => glycogen/starch (M00854)
* Lipoic acid biosynthesis, eukaryotes, octanoyl-ACP => dihydrolipoyl-H (M00882)
* Lipoic acid biosynthesis, animals and bacteria, octanoyl-ACP => dihydrolipoyl-H => dihydrolipoyl-E2 (M00883)
* Molybdenum cofactor biosynthesis, GTP => molybdenum cofactor (M00880)
* UDP-GlcNAc biosynthesis, eukaryotes, Fru-6P => UDP-GlcNAc (M00892)
* O-glycan biosynthesis, mannose type (core M3) (M00872)
* beta-Oxidation, peroxisome, tri/dihydroxycholestanoyl-CoA => choloyl/chenodeoxycholoyl-CoA (M00862)
* Pyrimidine deoxyribonucleotide biosynthesis, UDP => dTTP (M00938)
* Proline degradation, proline => glutamate (M00970)
* Proline metabolism (M00972)
* Guanine ribonucleotide degradation, GMP => Urate (M00959)
* CMP-Neu5Ac/Neu5Gc biosynthesis, animals, UDP-GlcNAc => CMP-Neu5Ac => CMP-Neu5Gc (M00955)
* Betaine metabolism, animals, betaine => glycine (M00974)
* Adenine ribonucleotide degradation, AMP => Urate (M00958)
* NAD biosynthesis, tryptophan => quinolinate => NAD (M00912)
* GDP-L-Fuc biosynthesis, GDP-Man => GDP-L-Fuc (M01016)
* GPI-anchor remodeling (M00983)
* UDP-GlcNAc biosynthesis, GlcNAc => UDP-GlcNAc (M01003)
* GDP-Man biosynthesis, Man => GDP-Man (M01015)
* GDP-L-Fuc biosynthesis, L-Fuc => GDP-L-Fuc (M01001)
* GDP-Man biosynthesis, Fru-6P => GDP-Man (M01000)
* C19-Steroid hormone biosynthesis, pregnenolone => testosterone => dihydrotestosterone (M00976)
